# Thiamine metabolism - Lacinutrix sp. WUR7
KEGG pathway lacw00730
Organism: Lacinutrix sp. WUR7 (Prokaryotes > Bacteria > Bacteroidota > Lacinutrix)
Projected from a reference pathway through KEGG orthologs, so not all of it need apply to this organism.
Only part of this genome's gene assignments is listed here.
Class: Metabolism > Metabolism of cofactors and vitamins

## Reactions
- Thiamin monophosphate => Thiamin diphosphate. ATP + Thiamin monophosphate <=> ADP + Thiamin diphosphate (R00617, EC 2.7.4.16). Catalysed by thiamine-monophosphate kinase: thiL (FG167_04275).
- Thiamin monophosphate => Thiamine. Thiamin monophosphate + H2O <=> Thiamine + Orthophosphate (R02135, EC 3.1.3.100). Catalysed by ribosome biogenesis GTPase / thiamine phosphate phosphatase: rsgA (FG167_08380).
- Thiamin diphosphate => Thiamin monophosphate. Thiamin diphosphate + H2O <=> Thiamin monophosphate + Orthophosphate (R00615, EC 3.6.1.15, 3.6.1.-). Catalysed by nucleoside-triphosphatase: FG167_03030; ribosome biogenesis GTPase / thiamine phosphate phosphatase: rsgA.
- Thiamin diphosphate => Thiamin triphosphate. Thiamin diphosphate + ADP <=> Thiamin triphosphate + AMP (R11319, EC 2.7.4.3). Catalysed by adenylate kinase: FG167_02080.
- D-Glyceraldehyde 3-phosphate + Pyruvate => 1-Deoxy-D-xylulose 5-phosphate. Pyruvate + D-Glyceraldehyde 3-phosphate <=> 1-Deoxy-D-xylulose 5-phosphate + CO2 (R05636, EC 2.2.1.7). Catalysed by 1-deoxy-D-xylulose-5-phosphate synthase: dxs (FG167_06975).
